A KEGG organism pathway
Organism: Alteromonas mediterranea UM7 (Prokaryotes > Bacteria > other Gammaproteobacteria > Alteromonas)
Derived from the reference map by orthology, which does not show that the pathway is active here.

Reactions
* di-trans,poly-cis-Undecaprenyl diphosphate => di-trans,poly-cis-Undecaprenyl phosphate. di-trans,poly-cis-Undecaprenyl diphosphate + H2O <=> di-trans,poly-cis-Undecaprenyl phosphate + Orthophosphate (R05627, EC 3.6.1.27). Catalysed by undecaprenyl-diphosphatase: I635_03480; undecaprenyl-diphosphatase: I635_03260, I635_01015.
* UDP-N-acetyl-D-glucosamine + di-trans,poly-cis-Undecaprenyl phosphate => N-Acetyl-alpha-D-glucosaminyl-diphospho-ditrans,octacis-undecaprenol. UDP-N-acetyl-D-glucosamine + di-trans,poly-cis-Undecaprenyl phosphate <=> N-Acetyl-alpha-D-glucosaminyl-diphospho-ditrans,octacis-undecaprenol + UMP (R12859, EC 2.7.8.33). Catalysed by UDP-GlcNAc:undecaprenyl-phosphate/decaprenyl-phosphate GlcNAc-1-phosphate transferase: I635_04685.
* N-Acetyl-alpha-D-glucosaminyl-diphospho-ditrans,octacis-undecaprenol + UDP-N-acetyl-D-mannosamine => N-Acetyl-beta-D-mannosaminyl-(1->4)-N-acetyl-alpha-D-glucosaminyl-diphospho-ditrans,octacis-undecaprenol. UDP-N-acetyl-D-mannosamine + N-Acetyl-alpha-D-glucosaminyl-diphospho-ditrans,octacis-undecaprenol <=> N-Acetyl-beta-D-mannosaminyl-(1->4)-N-acetyl-alpha-D-glucosaminyl-diphospho-ditrans,octacis-undecaprenol + UDP (R06129, EC 2.4.1.187). Catalysed by N-acetylglucosaminyldiphosphoundecaprenol N-acetyl-beta-D-mannosaminyltransferase: I635_08285.

The pathway described above: Teichoic acid biosynthesis - Alteromonas mediterranea UM7
KEGG pathway amai00552
Class: Metabolism > Glycan biosynthesis and metabolism
